EMBL GEMs Yokenella regensburgei ATCC 49455: Pyruvate metabolism
Organism: Yokenella regensburgei ATCC 49455
14 reactions and 25 genes.
The model file names no subsystems; reactions are grouped by the subsystem or pathway that their identifiers have in BiGG, VMH, KEGG or MetaCyc, so a group may be only a fragment of its pathway.

- Acetate + ATP <-> Acetyl phosphate + ADP in the cytosol. Acetate kinase (EC 2.7.2.15), encoded by tdcD or WP_038256260.1 or WP_038256876.1.
- Acetyl-CoA + Phosphate <-> Acetyl phosphate + CoA in the cytosol. Phosphotransacetylase (EC 2.3.1.8), encoded by WP_038254901.1 or pta.
- Acetate + ATP + CoA -> Acetyl-CoA + AMP + Diphosphate in the cytosol. Acetyl-CoA synthetase (EC 6.2.1.1), encoded by acs.
- Acetaldehyde + CoA + NAD+ <-> Acetyl-CoA + H+ + NADH in the cytosol. Acetaldehyde dehydrogenase (acetylating) (EC 1.2.1.10), encoded by adhE or WP_051860942.1.
- Acetyl-CoA + 2 H+ + 2 NADH -> CoA + Ethanol + 2 NAD+ in the cytosol. Acetaldehyde dehydrogenase, encoded by adhE.
- Ethanol + NAD+ <-> Acetaldehyde + H+ + NADH in the cytosol. Alcohol dehydrogenase (ethanol) (EC 1.1.1.71), encoded by adhE or WP_038253415.1 or WP_038254872.1 or WP_038254895.1 or WP_038256070.1 or WP_038257691.1.
- Acetaldehyde + H+ + NADH -> Ethanol + NAD+ in the cytosol. Alcohol dehydrogenase  reverse rxn  acetaldehyde   ethanol (EC 1.1.1.71), encoded by WP_038256070.1.
- Acetol + H+ + NADPH -> (S)-Propane-1,2-diol + NADP+ in the cytosol. Aldose reductase (acetol), no gene assigned.
- FAD + L-Malate -> FADH2 + Oxaloacetate in the cytosol. (S)-Malate:(acceptor) oxidoreductase (EC 1.1.5.4), encoded by mqo.
- H+ + Oxaloacetate -> CO2 + Pyruvate in the cytosol. Oxaloacetate decarboxylase (EC 4.1.1.3), encoded by C7387_RS04060.
- D-Lactate + NAD+ <-> H+ + NADH + Pyruvate in the cytosol. D-lactate dehydrogenase (EC 1.1.1.28), encoded by C7387_RS06895 or WP_006820832.1.
- CoA + Pyruvate -> Acetyl-CoA + Formate in the cytosol. Pyruvate formate lyase (EC 2.3.1.54), encoded by pflB or (pflA and pflB) or (pflA and WP_006821224.1) or (pflA and pflB) or (WP_006821090.1 and WP_038254874.1) or (pflA and pflB and WP_006821224.1) or (pflA and WP_006821224.1 and pflB).
- CoA + H+ + Pyruvate + Flavodoxin (oxidized) - obsolete -> Acetyl-CoA + CO2 + Flavodoxin (reduced) - obsolete in the cytosol. Pyruvate flavodoxin oxidoreductase (EC 1.2.7.-, 1.2.7.1), encoded by (fldB and WP_038257783.1) or (WP_038257783.1 and WP_071777558.1).
- CoA + 2 Flavodoxin semi oxidized + Pyruvate -> Acetyl-CoA + CO2 + 2 Flavodoxin reduced + H+ in the cytosol. Pyruvate synthase, encoded by (fldB and WP_038257783.1) or (WP_038257783.1 and WP_071777558.1).